# D-Amino acid metabolism - Picosynechococcus sp. PCC 7003
KEGG pathway syl00470
Organism: Picosynechococcus sp. PCC 7003 (Prokaryotes > Bacteria > Cyanobacteriota > Picosynechococcus)
The steps and any description are KEGG's general ones. This genome's genes are matched to them by orthology.
Class: Metabolism > Metabolism of other amino acids

Reactions
  L-Alanine <=> D-Alanine (R00401, EC 5.1.1.1). Catalysed by alanine racemase: AWQ21_12045.
  D-Alanine => D-Alanyl-D-alanine. ATP + 2 D-Alanine <=> ADP + Orthophosphate + D-Alanyl-D-alanine (R01150, EC 6.3.2.4). Catalysed by D-alanine-D-alanine ligase: AWQ21_03315, AWQ21_08330.
  D-Glutamine => D-Glutamate. D-Glutamine + H2O <=> D-Glutamate + Ammonia (R01579, EC 3.5.1.2). Catalysed by phosphoribosylformylglycinamidine synthase subunit PurQ / glutaminase: AWQ21_10505.
  D-Glutamate => UDP-N-acetylmuramoyl-L-alanyl-D-glutamate. ATP + UDP-N-acetylmuramoyl-L-alanine + D-Glutamate <=> ADP + Orthophosphate + UDP-N-acetylmuramoyl-L-alanyl-D-glutamate (R02783, EC 6.3.2.9). Catalysed by UDP-N-acetylmuramoylalanine--D-glutamate ligase: AWQ21_05390.
  L-Glutamate <=> D-Glutamate (R00260, EC 5.1.1.3). Catalysed by glutamate racemase: AWQ21_03030.
  LL-2,6-Diaminoheptanedioate <=> meso-2,6-Diaminoheptanedioate (R02735, EC 5.1.1.7). Catalysed by diaminopimelate epimerase: AWQ21_07980.
  meso-2,6-Diaminoheptanedioate => L-Lysine. meso-2,6-Diaminoheptanedioate <=> L-Lysine + CO2 (R00451, EC 4.1.1.20). Catalysed by diaminopimelate decarboxylase: AWQ21_00485.

Compounds on the reference map, across all species
Pyruvate; L-Glutamate; 2-Oxoglutarate; Oxaloacetate; Glycine; L-Alanine; L-Lysine; L-Aspartate; L-Arginine; L-Glutamine; L-Serine; L-Methionine; L-Ornithine; L-Phenylalanine; Acetaldehyde; L-Cysteine; D-Alanine; Putrescine; L-Histidine; L-Proline; Phenylpyruvate; L-Threonine; D-Glutamate; D-Aspartate; 5-Aminopentanoate; 2,5-Dioxopentanoate; D-Ornithine; N-Acetyl-L-glutamate; LL-2,6-Diaminoheptanedioate; meso-2,6-Diaminoheptanedioate; UDP-N-acetylmuramoyl-L-alanyl-D-glutamate; D-Lysine; D-Serine; D-Proline; D-Arginine; D-Cysteine; D-Glutamine; D-Threonine; D-Methionine; D-Alanyl-D-alanine; 5-Amino-2-oxopentanoic acid; Hydroxyproline; 4-Methylthio-2-oxobutanoic acid; Bacitracin; Cadaverine; D-Lombricine; 5-Oxo-D-proline; D-Phenylalanine; N-Phospho-D-lombricine; 6-Amino-2-oxohexanoate; 2-Amino-4-oxopentanoic acid; cis-4-Hydroxy-D-proline; 1-Pyrroline-2-carboxylate; 5-Guanidino-2-oxopentanoate; 5-D-Glutamyl-D-glutamyl-peptide; (2R,4S)-2,4-Diaminopentanoate; O-D-Alanyl-poly(ribitol phosphate); 1-Pyrroline-4-hydroxy-2-carboxylate; D-Alanyl-alanyl-poly(glycerolphosphate); (2R,5S)-2,5-Diaminohexanoate; N-Acetyl-D-phenylalanine; 2-Amino-5-oxohexanoate; Linatine; 2-Oxo-4-hydroxy-5-aminovalerate; Pyrrole-2-carboxylate; D-Histidine; Staphylopine; (2S)-2-Amino-4-{[(1R)-1-carboxy-2-(1H-imidazol-4-yl)ethyl]amino}butanoate; N-Acetyl-D-glutamate

Related pathways
  Glycolysis / Gluconeogenesis; Citrate cycle (TCA cycle); Alanine, aspartate and glutamate metabolism; Glycine, serine and threonine metabolism; Cysteine and methionine metabolism; Lysine biosynthesis; Lysine degradation; Arginine and proline metabolism; Histidine metabolism; Phenylalanine metabolism; Peptidoglycan biosynthesis; Pyruvate metabolism
